KBase model GCF_001021045.1: Nicotinate and nicotinamide metabolism
Organism: Corynebacterium testudinoris
10 reactions and 6 genes.
The model file names no subsystems; reactions are grouped by the subsystem or pathway that their identifiers have in BiGG, VMH, KEGG or MetaCyc, so a group may be only a fragment of its pathway.

1. N-Ribosylnicotinamide:orthophosphate ribosyltransferase (rxn01646_c0), EC 2.4.2.1
   Phosphate + N-Ribosylnicotinamide ⇌ H+ + Nicotinamide + Ribose 1-phosphate  (cytosol)
   Genes: CTEST_RS01055

2. Nicotinamide amidohydrolase (rxn00938_c0), EC 3.5.1.19, 3.5.1.4
   H2O + Nicotinamide → NH3 + Niacin  (cytosol)
   Genes: CTEST_RS10470

3. Nicotinate D-ribonucleoside:orthophosphate ribosyltransferase (rxn01647_c0), EC 2.4.2.1
   Phosphate + Nicotinate D-ribonucleoside ⇌ H+ + Niacin + Ribose 1-phosphate  (cytosol)
   Genes: CTEST_RS01055

4. Nicotinate D-ribonucleotide:diphosphate phosphoribosyltransferase (rxn01265_c0), EC 2.4.2.11
   PPi + Nicotinate ribonucleotide ⇌ PRPP + Niacin  (cytosol)
   Genes: CTEST_RS10645

5. Nicotinate-nucleotide:pyrophosphate phosphoribosyltransferase (carboxylating) (rxn02402_c0), EC 2.4.2.19
   H+ + PRPP + Quinolinate → CO2 + PPi + Nicotinate ribonucleotide  (cytosol)

6. ATP:nicotinamide-nucleotide adenylyltransferase (rxn02155_c0), EC 2.7.7.1, 2.7.7.18
   ATP + Nicotinate ribonucleotide ⇌ PPi + Deamido-NAD  (cytosol)
   Genes: CTEST_RS09760

7. deamido-NAD+:ammonia ligase (AMP-forming) (rxn00138_c0), EC 6.3.1.5, 6.3.5.1
   ATP + NH3 + Deamido-NAD → NAD + PPi + AMP + 2 H+  (cytosol)
   Genes: CTEST_RS10715

8. ATP:NAD+ 2'-phosphotransferase (rxn00077_c0), EC 2.7.1.23
   ATP + NAD ⇌ NADP + ADP + H+  (cytosol)
   Genes: CTEST_RS06155

9. L-aspartate:oxygen oxidoreductase (rxn00338_c0), EC 1.4.3.16
   O2 + L-Aspartate → H2O2 + H+ + Iminoaspartate  (cytosol)

10. glycerone phosphate:iminosuccinate alkyltransferase (cyclizing) (rxn02988_c0), EC 2.5.1.72
   Glycerone-phosphate + Iminoaspartate → 2 H2O + Phosphate + Quinolinate  (cytosol)

Genes: CTEST_RS10470, CTEST_RS09760, CTEST_RS01055, CTEST_RS10645, CTEST_RS06155, CTEST_RS10715